Cardiolipin Biosynthesis CL(22:5(7Z,10Z,13Z,16Z,19Z)/16:0/18:2(9Z,12Z)/18:2(9Z,12Z)) (SMP0234075)

Organism: Homo sapiens
Category: Metabolite Pathway / Metabolic

Description
Cardiolipin (CL) is an important component of the inner mitochondrial membrane where it constitutes about 20% of the total lipid composition. It is essential for the optimal function of numerous enzymes that are involved in mitochondrial energy metabolism (Wikipedia). Cardiolipin biosynthesis occurs mainly in the mitochondria, but there also exists an alternative synthesis route for CDP-diacylglycerol that takes place in the endoplasmic reticulum. This second route may supplement this pathway. All membrane-localized enzymes are coloured dark green in the image. First, dihydroxyacetone phosphate (or glycerone phosphate) from glycolysis is used by the cytosolic enzyme glycerol-3-phosphate dehydrogenase [NAD(+)] to synthesize sn-glycerol 3-phosphate. Second, the mitochondrial outer membrane enzyme glycerol-3-phosphate acyltransferase esterifies an acyl-group to the sn-1 position of sn-glycerol 3-phosphate to form 1-acyl-sn-glycerol 3-phosphate (lysophosphatidic acid or LPA). Third, the enzyme 1-acyl-sn-glycerol-3-phosphate acyltransferase converts LPA into phosphatidic acid (PA or 1,2-diacyl-sn-glycerol 3-phosphate) by esterifying an acyl-group to the sn-2 position of the glycerol backbone. PA is then transferred to the inner mitochondrial membrane to continue cardiolipin synthesis. Fourth, magnesium-dependent phosphatidate cytidylyltransferase catalyzes the conversion of PA into CDP-diacylglycerol. Fifth, CDP-diacylglycerol--glycerol-3-phosphate 3-phosphatidyltransferase synthesizes phosphatidylglycerophosphate (PGP). Sixth, phosphatidylglycerophosphatase and protein-tyrosine phosphatase dephosphorylates PGP to form phosphatidylglycerol (PG). Last, cardiolipin synthase catalyzes the synthesis of cardiolipin by transferring a phosphatidyl group from a second CDP-diacylglycerol to PG. It requires a divalent metal cation cofactor.

Proteins
Glycerol-3-phosphate dehydrogenase [NAD(+)], cytoplasmic (GPD1, P21695); 1-Acyl-sn-glycerol-3-phosphate acyltransferase epsilon (AGPAT5, Q9NUQ2); Phosphatidate cytidylyltransferase 2 (CDS2, O95674); CDP-diacylglycerol--glycerol-3-phosphate 3-phosphatidyltransferase, mitochondrial (PGS1, Q32NB8); Phosphatidylglycerophosphatase and protein-tyrosine phosphatase 1 (PTPMT1, Q8WUK0); Cardiolipin synthase (CRLS1, Q9UJA2); Glycerol-3-phosphate acyltransferase

Genes in the diagram
GPAM

Metabolites
CDP-DG(18:2(9Z,12Z)/18:2(9Z,12Z)); CDP-DG(22:5(7Z,10Z,13Z,16Z,19Z)/16:0); Clupanodonoyl-CoA; Coenzyme A; Cytidine monophosphate; Cytidine triphosphate; Dihydroxyacetone phosphate; Glycerol 3-phosphate; Hydrogen Ion; LysoPA(22:5(7Z,10Z,13Z,16Z,19Z)/0:0); NAD; NADH; PA(22:5(7Z,10Z,13Z,16Z,19Z)/16:0); PG(16:0/16:0); PGP(22:5(7Z,10Z,13Z,16Z,19Z)/16:0); Phosphate; Pyrophosphate; Water

Reactions among these elements
1. Cytidine triphosphate + PA(22:5(7Z,10Z,13Z,16Z,19Z)/16:0) => Pyrophosphate + CDP-DG(22:5(7Z,10Z,13Z,16Z,19Z)/16:0); catalyst: Phosphatidate cytidylyltransferase 2 (CDS2)
2. Dihydroxyacetone phosphate + NADH => Glycerol 3-phosphate + NAD; catalyst: Glycerol-3-phosphate dehydrogenase [NAD(+)], cytoplasmic (GPD1)
3. CDP-DG(22:5(7Z,10Z,13Z,16Z,19Z)/16:0) + Glycerol 3-phosphate => PGP(22:5(7Z,10Z,13Z,16Z,19Z)/16:0) + Cytidine monophosphate; catalyst: CDP-diacylglycerol--glycerol-3-phosphate 3-phosphatidyltransferase, mitochondrial (PGS1)
4. Clupanodonoyl-CoA + Glycerol 3-phosphate => Coenzyme A + LysoPA(22:5(7Z,10Z,13Z,16Z,19Z)/0:0); catalyst: Glycerol-3-phosphate acyltransferase (GPAM)

References
PMID 16678169, PMID 21173190, PMID 22409430, PMID 16460752, PMID 24549054, PMID 7772607, PMID 14702039, PMID 17974005